Alanine, aspartate and glutamate metabolism in Pediococcus acidilactici
Subsystem of KBase model GCF_001767275.1, a genome-scale metabolic model of Pediococcus acidilactici. It holds 12 reactions and 12 genes.
The model file names no subsystems; reactions are grouped by the subsystem or pathway that their identifiers have in BiGG, VMH, KEGG or MetaCyc, so a group may be only a fragment of its pathway.

- H2O + NADP + 4-Oxobutanoate -> NADPH + Succinate + 2 H+ in the cytosol. Succinate-semialdehyde:NADP+ oxidoreductase (EC 1.2.1.16, 1.2.1.79), encoded by A4V11_RS06705. KEGG R00714.
- H2O + NAD + 4-Oxobutanoate <-> NADH + Succinate + 2 H+ in the cytosol. Succinate-semialdehyde:NAD+ oxidoreductase (EC 1.2.1.16, 1.2.1.24), encoded by A4V11_RS06705. KEGG R00713.
- H2O + NAD + L-Alanine <-> NADH + NH3 + Pyruvate + H+ in the cytosol. L-Alanine:NAD+ oxidoreductase (deaminating) (EC 1.4.1.1), encoded by A4V11_RS00165 and A4V11_RS04130. KEGG R00396.
- CO2 + L-Alanine -> L-Aspartate + H+ in the cytosol. L-aspartate 4-carboxy-lyase (L-alanine-forming) (EC 4.1.1.12), no gene assigned. KEGG R00397.
- ATP + NH3 + L-Aspartate -> PPi + AMP + 2 H+ + L-Asparagine in the cytosol. L-Aspartate:ammonia ligase (AMP-forming) (EC 6.3.1.1, 6.3.5.4), encoded by A4V11_RS08245. KEGG R00483.
- H2O + L-Asparagine -> NH3 + L-Aspartate in the cytosol. L-Asparagine amidohydrolase (EC 3.5.1.1, 3.5.1.38), encoded by A4V11_RS08235. KEGG R00485.
- 2-Oxoglutarate + L-Aspartate <-> L-Glutamate + Oxaloacetate in the cytosol. L-Aspartate:2-oxoglutarate aminotransferase (EC 2.6.1.1), encoded by A4V11_RS02465 and A4V11_RS05980 and A4V11_RS06760. KEGG R00355.
- L-Glutamine + D-fructose-6-phosphate <-> L-Glutamate + D-Glucosamine phosphate in the cytosol. L-glutamine:D-fructose-6-phosphate isomerase (deaminating) (EC 2.6.1.16), encoded by A4V11_RS09170 and A4V11_RS09220. KEGG R00768.
- ATP + NH3 + L-Glutamate -> ADP + Phosphate + L-Glutamine + H+ in the cytosol. L-Glutamate:ammonia ligase (ADP-forming) (EC 6.3.1.2), encoded by A4V11_RS00945. KEGG R00253.
- NADH + 2-Oxoglutarate + L-Glutamine + H+ -> NAD + 2 L-Glutamate in the cytosol. L-glutamate:NAD+ oxidoreductase (transaminating) (EC 1.4.1.14), no gene assigned. KEGG R00093.
- L-Glutamate + H+ -> CO2 + GABA in the cytosol. L-glutamate 1-carboxy-lyase (4-aminobutanoate-forming) (EC 4.1.1.15), encoded by A4V11_RS06195. KEGG R00261.
- NADH + L-Glutamate + H+ -> 2 H2O + NAD + 1-Pyrroline-5-carboxylate in the cytosol. (S)-1-pyrroline-5-carboxylate:NAD+ oxidoreductase (EC 1.5.1.12), no gene assigned. KEGG R00707.

Genes: A4V11_RS06705, A4V11_RS08245, A4V11_RS09170, A4V11_RS09220, A4V11_RS00945, A4V11_RS00165, A4V11_RS04130, A4V11_RS02465, A4V11_RS05980, A4V11_RS06760, A4V11_RS06195, A4V11_RS08235